AGORA2 Staphylococcus aureus subsp aureus 71193: Glycerophospholipid metabolism (part 2 of 2)
Organism: Staphylococcus aureus subsp aureus 71193
161 reactions and 22 genes.

83. isopentadecanoyl-glycerol-3-phosphate O-acyltransferase (G3PATI15), EC 2.3.1.15
   Glycerol 3-phosphate + proton + fa3coa,Iso-C15:0 CoA Isopentadecanoyl-CoA => 1-isopentadecanoyl-sn-glycerol 3-phosphate (13-methyl-tetradecanoyl, iso-C15) + Coenzyme A  (cytosol)
   Genes: ST398NM01_RS05570 and ST398NM01_RS06250

84. isopentadecanoyl-1-acylglycerol-3-phosphate O-acyltransferase (ACOAAGPATI15), EC 2.3.1.51
   1-isopentadecanoyl-sn-glycerol 3-phosphate (13-methyl-tetradecanoyl, iso-C15) + fa3coa,Iso-C15:0 CoA Isopentadecanoyl-CoA => Coenzyme A + proton + 1,2-diisopentadecanoyl-sn-glycerol 3-phosphate (13-methyl-tetradecanoyl, iso-C15)  (cytosol)
   Genes: ST398NM01_RS08185

85. isopentadecanoyl-phosphatidate cytidylyltransferase (DASYNI15), EC 2.7.7.41
   CTP + proton + 1,2-diisopentadecanoyl-sn-glycerol 3-phosphate (13-methyl-tetradecanoyl, iso-C15) => CDP-1,2-diisopentadecanoylglycerol (13-methyl-tetradecanoyl, iso-C15) + Diphosphate  (cytosol)
   Genes: ST398NM01_RS05750

86. isopentadecanoyl-CDPdiacylglycerolsn-glycerol-3-phosphate 3-phosphatidyltransferase (PGSAI15), EC 2.7.8.5
   CDP-1,2-diisopentadecanoylglycerol (13-methyl-tetradecanoyl, iso-C15) + Glycerol 3-phosphate => CMP + proton + Phosphatidylglycerophosphate (13-methyltetradecanoyl, iso-C15)  (cytosol)
   Genes: ST398NM01_RS05860

87. isohexadecanoyl-glycerol-3-phosphate O-acyltransferase (G3PATI16), EC 2.3.1.15
   Glycerol 3-phosphate + proton + fa6coa,Iso-C16:0 CoA Isohexadecanoyl-CoA => 1-isohexadecanoyl-sn-glycerol 3-phosphate (14-methyl-pentadecanoyl, iso-C16) + Coenzyme A  (cytosol)
   Genes: ST398NM01_RS06250 and ST398NM01_RS05570

88. isohexadecanoyl-1-acylglycerol-3-phosphate O-acyltransferase (ACOAAGPATI16), EC 2.3.1.51
   1-isohexadecanoyl-sn-glycerol 3-phosphate (14-methyl-pentadecanoyl, iso-C16) + fa6coa,Iso-C16:0 CoA Isohexadecanoyl-CoA => Coenzyme A + proton + 1,2-diisohexadecanoyl-sn-glycerol 3-phosphate (14-methyl-pentadecanoyl, iso-C16)  (cytosol)
   Genes: ST398NM01_RS08185

89. isohexadecanoyl-phosphatidate cytidylyltransferase (DASYNI16), EC 2.7.7.41
   CTP + proton + 1,2-diisohexadecanoyl-sn-glycerol 3-phosphate (14-methyl-pentadecanoyl, iso-C16) => CDP-1,2-diisohexadecanoylglycerol (14-methyl-pentadecanoyl, iso-C16) + Diphosphate  (cytosol)
   Genes: ST398NM01_RS05750

90. isohexadecanoyl-CDPdiacylglycerolsn-glycerol-3-phosphate 3-phosphatidyltransferase (PGSAI16), EC 2.7.8.5
   CDP-1,2-diisohexadecanoylglycerol (14-methyl-pentadecanoyl, iso-C16) + Glycerol 3-phosphate => CMP + proton + Phosphatidylglycerophosphate (14-methylpentadecanoyl, iso-C16)  (cytosol)
   Genes: ST398NM01_RS05860

91. isoheptadecanoyl-glycerol-3-phosphate O-acyltransferase (G3PATI17), EC 2.3.1.15
   Glycerol 3-phosphate + fa11coa, Iso-C17:0 CoA Isoheptadecanoyl-CoA => 1-isoheptadecanoyl-sn-glycerol 3-phosphate (15-methyl-hexadecanoyl, iso-C17) + Coenzyme A  (cytosol)
   Genes: ST398NM01_RS05570 and ST398NM01_RS06250

92. isoheptadecanoyl-1-acylglycerol-3-phosphate O-acyltransferase (ACOAAGPATI17), EC 2.3.1.51
   1-isoheptadecanoyl-sn-glycerol 3-phosphate (15-methyl-hexadecanoyl, iso-C17) + fa11coa, Iso-C17:0 CoA Isoheptadecanoyl-CoA => Coenzyme A + 1,2-diisoheptadecanoyl-sn-glycerol 3-phosphate (15-methyl-hexadecanoyl, iso-C17)  (cytosol)
   Genes: ST398NM01_RS08185

93. isoheptadecanoyl-phosphatidate cytidylyltransferase (DASYNI17), EC 2.7.7.41
   CTP + proton + 1,2-diisoheptadecanoyl-sn-glycerol 3-phosphate (15-methyl-hexadecanoyl, iso-C17) => CDP-1,2-diisoheptadecanoylglycerol (15-methyl-hexadecanoyl, iso-C17) + Diphosphate  (cytosol)
   Genes: ST398NM01_RS05750

94. isoheptadecanoyl-CDPdiacylglycerolsn-glycerol-3-phosphate 3-phosphatidyltransferase (PGSAI17), EC 2.7.8.5
   CDP-1,2-diisoheptadecanoylglycerol (15-methyl-hexadecanoyl, iso-C17) + Glycerol 3-phosphate => CMP + proton + Phosphatidylglycerophosphate (15-methyl-hexadecanoyl, iso-C17)  (cytosol)
   Genes: ST398NM01_RS05860

95. isoheptadecanoyl-Phosphatidylglycerophosphate phosphohydrolase (PGPPI17), EC 3.1.3.27
   Water + Phosphatidylglycerophosphate (15-methyl-hexadecanoyl, iso-C17) => Phosphatidylglycerol (15-methyl-hexadecanoyl, iso-C17) + hydrogenphosphate  (cytosol)

96. isoheptadecanoyl-CDPdiacylglycerol-serine O-phosphatidyltransferase (PSSAI17), EC 2.7.8.8
   CDP-1,2-diisoheptadecanoylglycerol (15-methyl-hexadecanoyl, iso-C17) + L-serine => CMP + proton + Phosphatidylserine (15-methyl-hexadecanoyl, iso-C17)  (cytosol)

97. isoheptadecanoyl-phosphatidylserine decarboxylase (PSDI17), EC 4.1.1.65
   proton + Phosphatidylserine (15-methyl-hexadecanoyl, iso-C17) => Carbon dioxide + Phosphatidylethanolamine (15-methyl-hexadecanoyl, iso-C17)  (cytosol)

98. isoheptadecanoyl-phosphatidic acid phosphatase (PAI17P), EC 3.1.3.4
   Water + 1,2-diisoheptadecanoyl-sn-glycerol 3-phosphate (15-methyl-hexadecanoyl, iso-C17) => 1,2-Diisoheptadecanoyl-sn-glycerol + hydrogenphosphate  (cytosol)

99. isoheptadecanoyl-Diacylglycerol kinase (IHDGK), EC 2.7.1.107
   1,2-Diisoheptadecanoyl-sn-glycerol + ATP => ADP + proton + 1,2-diisoheptadecanoyl-sn-glycerol 3-phosphate (15-methyl-hexadecanoyl, iso-C17)  (cytosol)
   Genes: ST398NM01_RS07395

100. glycerol-3-phosphate cytidylyltransferase (G3PCT), EC 2.7.7.39
   CTP + Glycerol 3-phosphate + proton => CDPglycerol + Diphosphate  (cytosol)
   Genes: ST398NM01_RS02985

101. Glycerol-3-Phosphate Dehydrogenase (NAD) (G3PD1), EC 1.1.1.94
   Glycerol 3-phosphate + Nicotinamide adenine dinucleotide <=> Dihydroxyacetone phosphate + proton + Nicotinamide adenine dinucleotide - reduced  (cytosol)
   Genes: ST398NM01_RS06890

102. Alkaline Phosphatase (ALKP), EC 3.1.3.1
   Dihydroxyacetone phosphate + Water => glycerone + hydrogenphosphate  (cytosol)
   Genes: ST398NM01_RS13160

103. glycerol-3-phosphate dehydrogenase (NADP) (G3PD2), EC 1.1.1.94
   Glycerol 3-phosphate + Nicotinamide adenine dinucleotide phosphate => Dihydroxyacetone phosphate + proton + Nicotinamide adenine dinucleotide phosphate - reduced  (cytosol)
   Genes: ST398NM01_RS06890

104. glycerol-3-phosphate dehydrogenase (ubiquinone-8) (G3PD5), EC 1.1.99.5
   Glycerol 3-phosphate + Ubiquinone-8 => Dihydroxyacetone phosphate + Ubiquinol-8  (cytosol)
   Genes: ST398NM01_RS05950

105. glycerol-3-phosphate dehydrogenase (menaquinone-8) (G3PD6), EC 1.1.99.5
   Glycerol 3-phosphate + Menaquinone 8 => Dihydroxyacetone phosphate + Menaquinol 8  (cytosol)
   Genes: ST398NM01_RS05950

106. glycerol-3-phosphate dehydrogenase (demethylmenaquinone-8) (G3PD7), EC 1.1.99.5
   2-Demethylmenaquinone 8 + Glycerol 3-phosphate => 2-Demethylmenaquinol 8 + Dihydroxyacetone phosphate  (cytosol)
   Genes: ST398NM01_RS05950

107. glycerol 3 phosphate dehydrogenase FAD irreversible (G3PD8i)
   Flavin adenine dinucleotide oxidized + Glycerol 3-phosphate => Dihydroxyacetone phosphate + Flavin adenine dinucleotide reduced  (cytosol)
   Genes: ST398NM01_RS05950

108. Phosphatidylserine syntase (n-C18:0) (PSSA180), EC 2.7.8.8
   CDP-1,2-dioctadecanoylglycerol + L-serine => CMP + proton + phosphatidylserine (dioctadecanoyl, n-C18:0)  (cytosol)

109. Phosphatidylserine decarboxylase (n-C18:0) (PSD180), EC 4.1.1.65
   proton + phosphatidylserine (dioctadecanoyl, n-C18:0) => Carbon dioxide + phosphatidylethanolamine (dioctadecanoyl, n-C18:0)  (cytosol)

110. anteisopentadecanoyl-UDP-glucosyltransferase (monoglucosyl) (AIPDUDPMG)
   1,2-Dianteisopentadecanoyl-sn-glycerol + UDPglucose <=> proton + Monoglucosyl-1,2 dianteisopentadecanoylglycerol + UDP  (cytosol)
   Genes: ST398NM01_RS04450

111. anteisopentadecanoyl-UDP-glucosyltransferase (diglucosyl) (AIPDUDPG)
   Monoglucosyl-1,2 dianteisopentadecanoylglycerol + UDPglucose <=> Diglucosyl-1,2 dianteisopentadecanoylglycerol + proton + UDP  (cytosol)
   Genes: ST398NM01_RS04450

112. apolipoprotein N acyl transferase (APAT), EC 2.3.1.-
   Acetyl-CoA + Water + 2,3,4,5-Tetrahydrodipicolinate <=> N Acetyl L 2 amino 6 oxopimelate + Coenzyme A  (cytosol)
   Genes: 1155084.3.865.peg

113. 6-carboxyhexanoate-CoA ligase (CHCOAL), EC 6.2.1.14
   ATP + Coenzyme A + Pimelate => AMP + Pimeloyl-CoA + Diphosphate  (cytosol)

114. diacylglycerol kinase (n-C12:0) (DAGK120), EC 2.7.1.107
   1,2-Diacyl-sn-glycerol (didodecanoyl, n-C12:0) + ATP => ADP + proton + 1,2-didodecanoyl-sn-glycerol 3-phosphate  (cytosol)
   Genes: ST398NM01_RS07395

115. diacylglycerol kinase (n-C14:0) (DAGK140), EC 2.7.1.107
   1,2-Diacyl-sn-glycerol (ditetradecanoyl, n-C14:0) + ATP => ADP + proton + 1,2-ditetradecanoyl-sn-glycerol 3-phosphate  (cytosol)
   Genes: ST398NM01_RS07395

116. diacylglycerol kinase (n-C14:1) (DAGK141), EC 2.7.1.107
   1,2-Diacyl-sn-glycerol (ditetradec-7-enoyl, n-C14:1) + ATP => ADP + proton + 1,2-ditetradec-7-enoyl-sn-glycerol 3-phosphate  (cytosol)
   Genes: ST398NM01_RS07395

117. diacylglycerol kinase (n-C16:0) (DAGK160), EC 2.7.1.107
   1,2-Diacyl-sn-glycerol (dihexadecanoyl, n-C16:0) + ATP => ADP + proton + 1,2-dihexadecanoyl-sn-glycerol 3-phosphate  (cytosol)
   Genes: ST398NM01_RS07395

118. diacylglycerol kinase (n-C16:1) (DAGK161), EC 2.7.1.107
   1,2-Diacyl-sn-glycerol (dihexadec-9-enoyl, n-C16:1) + ATP => ADP + proton + 1,2-dihexadec-9-enoyl-sn-glycerol 3-phosphate  (cytosol)
   Genes: ST398NM01_RS07395

119. diacylglycerol kinase (n-C18:1) (DAGK181), EC 2.7.1.107
   1,2-Diacyl-sn-glycerol (dioctadec-11-enoyl, n-C18:1) + ATP => ADP + proton + 1,2-dioctadec-11-enoyl-sn-glycerol 3-phosphate  (cytosol)
   Genes: ST398NM01_RS07395

120. Glycerophosphodiester Phosphodiesterase (Glycerophosphocholine) (GPDDA1), EC 3.1.4.2, 3.1.4.46
   sn-Glycero-3-phosphocholine + Water => Choline + Glycerol 3-phosphate + proton  (cytosol)
   Genes: (ST398NM01_RS04995 or ST398NM01_RS08150) or (ST398NM01_RS04175 or ST398NM01_RS00870)

121. anteisopentadecanoyl-Diacylglycerol kinase (IAPDGK), EC 2.7.1.107
   1,2-Dianteisopentadecanoyl-sn-glycerol + ATP => ADP + proton + 1,2-dianteisopentadecanoyl-sn-glycerol 3-phosphate (12-methyl-tetradecanoyl, anteiso-C15)  (cytosol)
   Genes: ST398NM01_RS07395

122. isohexadecanoyl-Diacylglycerol kinase (IHXDGK), EC 2.7.1.107
   1,2-Diisohexadecanoyl-sn-glycerol + ATP => ADP + proton + 1,2-diisohexadecanoyl-sn-glycerol 3-phosphate (14-methyl-pentadecanoyl, iso-C16)  (cytosol)
   Genes: ST398NM01_RS07395

123. isopentadecanoyl-Diacylglycerol kinase (IPDGK), EC 2.7.1.107
   1,2-Diisopentadecanoyl-sn-glycerol + ATP => ADP + proton + 1,2-diisopentadecanoyl-sn-glycerol 3-phosphate (13-methyl-tetradecanoyl, iso-C15)  (cytosol)
   Genes: ST398NM01_RS07395

124. isotetradecanoyl-Diacylglycerol kinase (ITDGK), EC 2.7.1.107
   1,2-Diisotetradecanoyl-sn-glycerol + ATP => ADP + proton + 1,2-diisotetradecanoyl-sn-glycerol 3-phosphate (12-methyl-tridecanoyl, iso-C14)  (cytosol)
   Genes: ST398NM01_RS07395

125. Lysophospholipase L1 (2-acylglycerophosphoethanolamine, n-C12:0) (LPLIPAL1E120), EC 3.1.1.5
   1-Acyl-sn-glycero-3-phosphoethanolamine (n-C12:0) + Water => laurate + sn-Glycero-3-phosphoethanolamine + proton  (cytosol)
   Genes: ST398NM01_RS08385 or ST398NM01_RS05955

126. Glycerophosphodiester phosphodiesterase (Glycerophosphoethanolamine) (GPDDA2), EC 3.1.4.46
   sn-Glycero-3-phosphoethanolamine + Water => Ethanolamine + Glycerol 3-phosphate + proton  (cytosol)
   Genes: (ST398NM01_RS08150 or ST398NM01_RS04995) or (ST398NM01_RS04175 or ST398NM01_RS00870)

127. Lysophospholipase L1 (2-acylglycerophosphoethanolamine, n-C14:0) (LPLIPAL1E140), EC 3.1.1.5
   1-Acyl-sn-glycero-3-phosphoethanolamine (n-C14:0) + Water => sn-Glycero-3-phosphoethanolamine + proton + tetradecanoate (n-C14:0)  (cytosol)
   Genes: ST398NM01_RS05955 or ST398NM01_RS08385

128. Lysophospholipase L1 (2-acylglycerophosphoethanolamine, n-C14:1) (LPLIPAL1E141), EC 3.1.1.5
   1-Acyl-sn-glycero-3-phosphoethanolamine (n-C14:1) + Water => sn-Glycero-3-phosphoethanolamine + proton + tetradecenoate (n-C14:1)  (cytosol)
   Genes: ST398NM01_RS05955 or ST398NM01_RS08385

129. Lysophospholipase L1 (2-acylglycerophosphoethanolamine, n-C16:0) (LPLIPAL1E160), EC 3.1.1.5
   1-Acyl-sn-glycero-3-phosphoethanolamine (n-C16:0) + Water => sn-Glycero-3-phosphoethanolamine + proton + Hexadecanoate (n-C16:0)  (cytosol)
   Genes: ST398NM01_RS08385 or ST398NM01_RS05955

130. Lysophospholipase L1 (2-acylglycerophosphoethanolamine, n-C16:1) (LPLIPAL1E161), EC 3.1.1.5
   1-Acyl-sn-glycero-3-phosphoethanolamine (n-C16:1) + Water => sn-Glycero-3-phosphoethanolamine + proton + Hexadecenoate (n-C16:1)  (cytosol)
   Genes: ST398NM01_RS05955 or ST398NM01_RS08385

131. Lysophospholipase L1 (2-acylglycerophosphoethanolamine, n-C18:0) (LPLIPAL1E180), EC 3.1.1.5
   1-Acyl-sn-glycero-3-phosphoethanolamine (n-C18:0) + Water => sn-Glycero-3-phosphoethanolamine + proton + octadecanoate (n-C18:0)  (cytosol)
   Genes: ST398NM01_RS08385 or ST398NM01_RS05955

132. Lysophospholipase L1 (2-acylglycerophosphoethanolamine, n-C18:1) (LPLIPAL1E181), EC 3.1.1.5
   1-Acyl-sn-glycero-3-phosphoethanolamine (n-C18:1) + Water => sn-Glycero-3-phosphoethanolamine + proton + octadecenoate (n-C18:1)  (cytosol)
   Genes: ST398NM01_RS05955 or ST398NM01_RS08385

133. Lysophospholipase L1 (2-acylglycerophosphoglycerol, n-C12:0) (LPLIPAL1G120), EC 3.1.1.5
   1-Acyl-sn-glycero-3-phosphoglycerol (n-C12:0) + Water => laurate + Glycerophosphoglycerol + proton  (cytosol)
   Genes: ST398NM01_RS08385 or ST398NM01_RS05955

134. Glycerophosphodiester phosphodiesterase (Glycerophosphoglycerol) (GPDDA4), EC 3.1.4.46
   Glycerophosphoglycerol + Water => Glycerol 3-phosphate + Glycerol + proton  (cytosol)
   Genes: (ST398NM01_RS08150 or ST398NM01_RS04995) or (ST398NM01_RS04175 or ST398NM01_RS00870)

135. Lysophospholipase L1 (2-acylglycerophosphoglycerol, n-C14:0) (LPLIPAL1G140), EC 3.1.1.5
   1-Acyl-sn-glycero-3-phosphoglycerol (n-C14:0) + Water => Glycerophosphoglycerol + proton + tetradecanoate (n-C14:0)  (cytosol)
   Genes: ST398NM01_RS05955 or ST398NM01_RS08385

136. Lysophospholipase L1 (2-acylglycerophosphoglycerol, n-C14:1) (LPLIPAL1G141), EC 3.1.1.5
   1-Acyl-sn-glycero-3-phosphoglycerol (n-C14:1) + Water => Glycerophosphoglycerol + proton + tetradecenoate (n-C14:1)  (cytosol)
   Genes: ST398NM01_RS05955 or ST398NM01_RS08385

137. Lysophospholipase L1 (2-acylglycerophosphoglycerol, n-C16:0) (LPLIPAL1G160), EC 3.1.1.5
   1-Acyl-sn-glycero-3-phosphoglycerol (n-C16:0) + Water => Glycerophosphoglycerol + proton + Hexadecanoate (n-C16:0)  (cytosol)
   Genes: ST398NM01_RS08385 or ST398NM01_RS05955

138. Lysophospholipase L1 (2-acylglycerophosphoglycerol, n-C16:1) (LPLIPAL1G161), EC 3.1.1.5
   1-Acyl-sn-glycero-3-phosphoglycerol (n-C16:1) + Water => Glycerophosphoglycerol + proton + Hexadecenoate (n-C16:1)  (cytosol)
   Genes: ST398NM01_RS08385 or ST398NM01_RS05955

139. Lysophospholipase L1 (2-acylglycerophosphoglycerol, n-C18:0) (LPLIPAL1G180), EC 3.1.1.5
   1-Acyl-sn-glycero-3-phosphoglycerol (n-C18:0) + Water => Glycerophosphoglycerol + proton + octadecanoate (n-C18:0)  (cytosol)
   Genes: ST398NM01_RS05955 or ST398NM01_RS08385

140. Lysophospholipase L1 (2-acylglycerophosphoglycerol, n-C18:1) (LPLIPAL1G181), EC 3.1.1.5
   1-Acyl-sn-glycero-3-phosphoglycerol (n-C18:1) + Water => Glycerophosphoglycerol + proton + octadecenoate (n-C18:1)  (cytosol)
   Genes: ST398NM01_RS05955 or ST398NM01_RS08385

141. Lysophospholipase L2 (2-acylglycerophosphotidate, n-C12:0) (LPLIPAL2A120), EC 3.1.1.5
   2-dodecanoyl-sn-glycerol 3-phosphate + Water => laurate + Glycerol 3-phosphate + 2 proton  (cytosol)
   Genes: ST398NM01_RS05955 or ST398NM01_RS08385

142. Lysophospholipase L2 (2-acylglycerophosphotidate, n-C14:0) (LPLIPAL2A140), EC 3.1.1.5
   2-tetradecanoyl-sn-glycerol 3-phosphate + Water => Glycerol 3-phosphate + 2 proton + tetradecanoate (n-C14:0)  (cytosol)
   Genes: ST398NM01_RS05955 or ST398NM01_RS08385

143. Lysophospholipase L2 (2-acylglycerophosphotidate, n-C14:1) (LPLIPAL2A141), EC 3.1.1.5
   2-tetradec-7-enoyl-sn-glycerol 3-phosphate + Water => Glycerol 3-phosphate + 2 proton + tetradecenoate (n-C14:1)  (cytosol)
   Genes: ST398NM01_RS05955 or ST398NM01_RS08385

144. Lysophospholipase L2 (2-acylglycerophosphotidate, n-C16:0) (LPLIPAL2A160), EC 3.1.1.5
   2-hexadecanoyl-sn-glycerol 3-phosphate + Water => Glycerol 3-phosphate + 2 proton + Hexadecanoate (n-C16:0)  (cytosol)
   Genes: ST398NM01_RS05955 or ST398NM01_RS08385

145. Lysophospholipase L2 (2-acylglycerophosphotidate, n-C16:1) (LPLIPAL2A161), EC 3.1.1.5
   2-hexadec-9-enoyl-sn-glycerol 3-phosphate + Water => Glycerol 3-phosphate + 2 proton + Hexadecenoate (n-C16:1)  (cytosol)
   Genes: ST398NM01_RS05955 or ST398NM01_RS08385

146. Lysophospholipase L2 (2-acylglycerophosphotidate, n-C18:0) (LPLIPAL2A180), EC 3.1.1.5
   2-octadecanoyl-sn-glycerol 3-phosphate + Water => Glycerol 3-phosphate + 2 proton + octadecanoate (n-C18:0)  (cytosol)
   Genes: ST398NM01_RS08385 or ST398NM01_RS05955

147. Lysophospholipase L2 (2-acylglycerophosphotidate, n-C18:1) (LPLIPAL2A181), EC 3.1.1.5
   2-octadec-11-enoyl-sn-glycerol 3-phosphate + Water => Glycerol 3-phosphate + 2 proton + octadecenoate (n-C18:1)  (cytosol)
   Genes: ST398NM01_RS05955 or ST398NM01_RS08385

148. Lysophospholipase L2 (2-acylglycerophosphoethanolamine, n-C12:0) (LPLIPAL2E120), EC 3.1.1.5
   2-Acyl-sn-glycero-3-phosphoethanolamine (n-C12:0) + Water => laurate + sn-Glycero-3-phosphoethanolamine + proton  (cytosol)
   Genes: ST398NM01_RS05955 or ST398NM01_RS08385

149. Lysophospholipase L2 (2-acylglycerophosphoethanolamine, n-C14:0) (LPLIPAL2E140), EC 3.1.1.5
   2-Acyl-sn-glycero-3-phosphoethanolamine (n-C14:0) + Water => sn-Glycero-3-phosphoethanolamine + proton + tetradecanoate (n-C14:0)  (cytosol)
   Genes: ST398NM01_RS05955 or ST398NM01_RS08385

150. Lysophospholipase L2 (2-acylglycerophosphoethanolamine, n-C14:1) (LPLIPAL2E141), EC 3.1.1.5
   2-Acyl-sn-glycero-3-phosphoethanolamine (n-C14:1) + Water => sn-Glycero-3-phosphoethanolamine + proton + tetradecenoate (n-C14:1)  (cytosol)
   Genes: ST398NM01_RS05955 or ST398NM01_RS08385

151. Lysophospholipase L2 (2-acylglycerophosphoethanolamine, n-C16:0) (LPLIPAL2E160), EC 3.1.1.5
   2-Acyl-sn-glycero-3-phosphoethanolamine (n-C16:0) + Water => sn-Glycero-3-phosphoethanolamine + proton + Hexadecanoate (n-C16:0)  (cytosol)
   Genes: ST398NM01_RS05955 or ST398NM01_RS08385

152. Lysophospholipase L2 (2-acylglycerophosphoethanolamine, n-C16:1) (LPLIPAL2E161), EC 3.1.1.5
   2-Acyl-sn-glycero-3-phosphoethanolamine (n-C16:1) + Water => sn-Glycero-3-phosphoethanolamine + proton + Hexadecenoate (n-C16:1)  (cytosol)
   Genes: ST398NM01_RS08385 or ST398NM01_RS05955

153. Lysophospholipase L2 (2-acylglycerophosphoethanolamine, n-C18:0) (LPLIPAL2E180), EC 3.1.1.5
   2-Acyl-sn-glycero-3-phosphoethanolamine (n-C18:0) + Water => sn-Glycero-3-phosphoethanolamine + proton + octadecanoate (n-C18:0)  (cytosol)
   Genes: ST398NM01_RS05955 or ST398NM01_RS08385

154. Lysophospholipase L2 (2-acylglycerophosphoethanolamine, n-C18:1) (LPLIPAL2E181), EC 3.1.1.5
   2-Acyl-sn-glycero-3-phosphoethanolamine (n-C18:1) + Water => sn-Glycero-3-phosphoethanolamine + proton + octadecenoate (n-C18:1)  (cytosol)
   Genes: ST398NM01_RS08385 or ST398NM01_RS05955

155. Lysophospholipase L2 (2-acylglycerophosphoglycerol, n-C12:0) (LPLIPAL2G120), EC 3.1.1.5
   2-Acyl-sn-glycero-3-phosphoglycerol (n-C12:0) + Water => laurate + Glycerophosphoglycerol + proton  (cytosol)
   Genes: ST398NM01_RS08385 or ST398NM01_RS05955

156. Lysophospholipase L2 (2-acylglycerophosphoglycerol, n-C14:0) (LPLIPAL2G140), EC 3.1.1.5
   2-Acyl-sn-glycero-3-phosphoglycerol (n-C14:0) + Water => Glycerophosphoglycerol + proton + tetradecanoate (n-C14:0)  (cytosol)
   Genes: ST398NM01_RS05955 or ST398NM01_RS08385

157. Lysophospholipase L2 (2-acylglycerophosphoglycerol, n-C14:1) (LPLIPAL2G141), EC 3.1.1.5
   2-Acyl-sn-glycero-3-phosphoglycerol (n-C14:1) + Water => Glycerophosphoglycerol + proton + tetradecenoate (n-C14:1)  (cytosol)
   Genes: ST398NM01_RS08385 or ST398NM01_RS05955

158. Lysophospholipase L2 (2-acylglycerophosphoglycerol, n-C16:0) (LPLIPAL2G160), EC 3.1.1.5
   2-Acyl-sn-glycero-3-phosphoglycerol (n-C16:0) + Water => Glycerophosphoglycerol + proton + Hexadecanoate (n-C16:0)  (cytosol)
   Genes: ST398NM01_RS08385 or ST398NM01_RS05955

159. Lysophospholipase L2 (2-acylglycerophosphoglycerol, n-C16:1) (LPLIPAL2G161), EC 3.1.1.5
   2-Acyl-sn-glycero-3-phosphoglycerol (n-C16:1) + Water => Glycerophosphoglycerol + proton + Hexadecenoate (n-C16:1)  (cytosol)
   Genes: ST398NM01_RS08385 or ST398NM01_RS05955

160. Lysophospholipase L2 (2-acylglycerophosphoglycerol, n-C18:0) (LPLIPAL2G180), EC 3.1.1.5
   2-Acyl-sn-glycero-3-phosphoglycerol (n-C18:0) + Water => Glycerophosphoglycerol + proton + octadecanoate (n-C18:0)  (cytosol)
   Genes: ST398NM01_RS05955 or ST398NM01_RS08385

161. Lysophospholipase L2 (2-acylglycerophosphoglycerol, n-C18:1) (LPLIPAL2G181), EC 3.1.1.5
   2-Acyl-sn-glycero-3-phosphoglycerol (n-C18:1) + Water => Glycerophosphoglycerol + proton + octadecenoate (n-C18:1)  (cytosol)
   Genes: ST398NM01_RS08385 or ST398NM01_RS05955